Starch and sucrose metabolism in Gluconacetobacter diazotrophicus PA1 5
Subsystem of KBase model GCF_000021325.1, a genome-scale metabolic model of Gluconacetobacter diazotrophicus PA1 5. It holds 8 reactions and 6 genes.
The model file names no subsystems; reactions are grouped by the subsystem or pathway that their identifiers have in BiGG, VMH, KEGG or MetaCyc, so a group may be only a fragment of its pathway.

1. cellobiose glucohydrolase (rxn00020_c0), EC 3.2.1.21
   H2O + CELB => 2 beta-D-Glucose  (cytosol)
   Genes: GDIA_RS00105

2. Trehalose-6-phosphate phosphohydrolase (rxn02004_c0), EC 3.1.3.12
   H2O + Trehalose 6-phosphate => Phosphate + TRHL  (cytosol)
   Genes: otsB

3. alpha,alpha-Trehalose glucohydrolase (rxn00007_c0), EC 3.2.1.28
   H2O + TRHL <=> 2 D-Glucose  (cytosol)
   Genes: treF

4. Amylomaltase (maltotetraose) (rxn08127_c0), EC 2.4.1.25, 2.4.1.8, 3.2.1.20
   Maltose + Maltotetraose <=> D-Glucose + Maltopentaose  (cytosol)
   Genes: malQ

5. Amylomaltase (maltopentaose) (rxn08128_c0), EC 2.4.1.25, 2.4.1.8, 3.2.1.20
   Maltose + Maltopentaose <=> D-Glucose + Maltohexaose  (cytosol)
   Genes: malQ

6. Amylomaltase (maltotriose) (rxn08126_c0), EC 2.4.1.25, 2.4.1.8, 3.2.1.20
   Maltose + Amylotriose <=> D-Glucose + Maltotetraose  (cytosol)
   Genes: malQ

7. Sucrose 6-phosphate fructohydrolase (rxn02760_c0), EC 3.2.1.26
   H2O + 6-Phosphosucrose <=> D-glucose-6-phosphate + D-Fructose  (cytosol)
   Genes: GDIA_RS07635 and GDIA_RS13160

8. cellobiose glucohydrolase (rxn00222_c0), EC 3.2.1.21, 3.2.1.74
   H2O + CELB => 2 D-Glucose  (cytosol)
   Genes: GDIA_RS00105

Genes: malQ, GDIA_RS00105, otsB, GDIA_RS07635, GDIA_RS13160, treF